De Novo Triacylglycerol Biosynthesis TG(22:4(7Z,10Z,13Z,16Z)/18:2(9Z,12Z)/20:4(8Z,11Z,14Z,17Z)) (SMP0173875)

Organism: Rattus norvegicus
Category: Metabolite Pathway / Metabolic
Propagated by homology from SMP0025343

Reactions among these elements
1. Dihydroxyacetone phosphate + NADH => Glycerol 3-phosphate + NAD; catalyst: Glycerol-3-phosphate dehydrogenase [NAD(+)], cytoplasmic
2. Adrenoyl-CoA + Glycerol 3-phosphate => Coenzyme A + LysoPA(22:4(7Z,10Z,13Z,16Z)/0:0); catalyst: Glycerol-3-phosphate acyltransferase (Gpat2)
3. LysoPA(22:4(7Z,10Z,13Z,16Z)/0:0) + Linoleoyl-CoA => Coenzyme A + PA(22:4(7Z,10Z,13Z,16Z)/18:2(9Z,12Z)); catalyst: 1-Acyl-sn-glycerol-3-phosphate acyltransferase
4. PA(22:4(7Z,10Z,13Z,16Z)/18:2(9Z,12Z)) + Water => DG(22:4(7Z,10Z,13Z,16Z)/18:2(9Z,12Z)/0:0) + Phosphate; catalyst: Phosphatidate phosphatase
5. DG(22:4(7Z,10Z,13Z,16Z)/18:2(9Z,12Z)/0:0) + Eicosatetraenoyl-CoA => TG(22:4(7Z,10Z,13Z,16Z)/18:2(9Z,12Z)/20:4(8Z,11Z,14Z,17Z)) + Coenzyme A; catalyst: Diacylglycerol O-acyltransferase

Proteins
Glycerol-3-phosphate dehydrogenase [NAD(+)], cytoplasmic (Gpd1, Q5I0F4)

Metabolites
Adrenoyl-CoA; Coenzyme A; DG(22:4(7Z,10Z,13Z,16Z)/18:2(9Z,12Z)/0:0); Dihydroxyacetone phosphate; Eicosatetraenoyl-CoA; Glycerol 3-phosphate; Hydrogen Ion; Linoleoyl-CoA; LysoPA(22:4(7Z,10Z,13Z,16Z)/0:0); NAD; NADH; PA(22:4(7Z,10Z,13Z,16Z)/18:2(9Z,12Z)); Phosphate; TG(22:4(7Z,10Z,13Z,16Z)/18:2(9Z,12Z)/20:4(8Z,11Z,14Z,17Z)); Water

Description
A triglyceride (TG, triacylglycerol, TAG, or triacylglyceride) is an ester derived from glycerol and three fatty acids. Triglycerides are the main constituents of body fat in humans and other animals, as well as vegetable fat. They are also present in the blood to enable the bidirectional transference of adipose fat and blood glucose from the liver, and are a major component of human skin oils. (Wikipedia) De novo biosynthesis of triglycerides is also known as the phosphatidic acid pathway, and it is mainly associated with the liver and adipose tissue. All membrane-localized enzymes are coloured dark green in the image. First, dihydroxyacetone phosphate (or glycerone phosphate) from glycolysis is used by the cytosolic enzyme glycerol-3-phosphate dehydrogenase [NAD(+)] to synthesize sn-glycerol 3-phosphate. Second, the mitochondrial outer membrane enzyme glycerol-3-phosphate acyltransferase esterifies an acyl-group to the sn-1 position of sn-glycerol 3-phosphate to form 1-acyl-sn-glycerol 3-phosphate (lysophosphatidic acid or LPA). The next three steps are localized to the endoplasmic reticulum membrane. The enzyme 1-acyl-sn-glycerol-3-phosphate acyltransferase converts LPA into phosphatidic acid (1,2-diacyl-sn-glycerol 3-phosphate) by esterifying an acyl-group to the sn-2 position of the glycerol backbone. Next, magnesium-dependent phosphatidate phosphatase catalyzes the conversion of phosphatidic acid into diacylglycerol. Last, the enzyme diacylglycerol O-acyltransferase synthesizes triacylglycerol from diacylglycerol and a fatty acyl-CoA.

References
PMID 15057822, PMID 22673903